One subsystem of AGORA2 Helicobacter pylori CPY6081, a genome-scale metabolic model of Helicobacter pylori CPY6081, version 2.01: 14 reactions and 14 genes.
Reactions are grouped by the subsystem they have in other AGORA2 strains.

1. O3-acetyl-L-serine:pyrazole 1-(2-amino-2-carboxyethyl)transferase
   O-Acetyl-L-serine + Pyrazole <-> Acetate + beta-Pyrazol-1-ylalanine + proton  (cytoplasm)
   Genes: WP_000858176.1

2. aspartate kinase, irreversible
   L-aspartate + ATP -> 4-Phospho-L-aspartate + ADP  (cytoplasm)
   Genes: 992018.3.15.peg

3. aspartate-semialdehyde dehydrogenase, EC 1.2.1.11
   L-Aspartate 4-semialdehyde + Nicotinamide adenine dinucleotide phosphate + hydrogenphosphate <-> 4-Phospho-L-aspartate + proton + Nicotinamide adenine dinucleotide phosphate - reduced  (cytoplasm)
   Genes: 992018.3.56_2.peg

4. choline dehydrogenase, EC 1.1.1.-, 1.1.1.1
   Choline + Nicotinamide adenine dinucleotide -> betaine aldehyde + proton + Nicotinamide adenine dinucleotide - reduced  (cytoplasm)
   Genes: AYS39_RS01130

5. homoserine dehydrogenase (NADH), EC 1.1.1.3
   L-homoserine + Nicotinamide adenine dinucleotide <-> L-Aspartate 4-semialdehyde + proton + Nicotinamide adenine dinucleotide - reduced  (cytoplasm)
   Genes: 992018.3.776.peg

6. homoserine dehydrogenase (NADPH), EC 1.1.1.3
   L-homoserine + Nicotinamide adenine dinucleotide phosphate <-> L-Aspartate 4-semialdehyde + proton + Nicotinamide adenine dinucleotide phosphate - reduced  (cytoplasm)
   Genes: 992018.3.776.peg

7. homoserine kinase, EC 2.7.1.39
   ATP + L-homoserine -> ADP + proton + O-phosphonato-L-homoserine(2-)  (cytoplasm)
   Genes: 992018.3.916_6.peg

8. Threonine Synthase, EC 4.2.3.1
   Water + O-phosphonato-L-homoserine(2-) -> hydrogenphosphate + L-threonine  (cytoplasm)
   Genes: 992018.3.78.peg

9. O-carbamoyl-L-serine ammonia-lyase (decarboxylating; pyruvate-forming)
   Water + proton + O-Carbamoyl-L-serine <-> Carbon dioxide + 2 Ammonium + Pyruvate  (cytoplasm)
   Genes: WP_000146038.1

10. 3-Phospho-D-glycerateNAD+ 2-oxidoreductase, EC 1.1.1.95
   3-Phospho-D-glycerate + Nicotinamide adenine dinucleotide <-> 3-phosphonatooxypyruvate(3-) + proton + Nicotinamide adenine dinucleotide - reduced  (cytoplasm)
   Genes: 992018.3.280.peg or 992018.3.80.peg

11. Phosphoserine Transaminase, EC 2.6.1.52
   3-phosphonatooxypyruvate(3-) + L-glutamate -> 2-Oxoglutarate + O-Phospho-L-serine  (cytoplasm)
   Genes: 992018.3.682_2.peg

12. Phosphoserine Phosphatase (L-Serine), EC 3.1.3.3
   Water + O-Phospho-L-serine -> hydrogenphosphate + L-serine  (cytoplasm)
   Genes: 992018.3.638_4.peg

13. L-Serine hydro-lyase (adding homocysteine)
   Hydrogen sulfide + L-serine -> L-cysteine + Water  (cytoplasm)
   Genes: AYS39_RS00365

14. Glycine Hydroxymethyltransferase, Reversible, EC 2.1.2.1
   L-serine + 5,6,7,8-Tetrahydrofolate <-> Glycine + Water + 5,10-Methylenetetrahydrofolate  (cytoplasm)
   Genes: 992018.3.149.peg

Genes: WP_000858176.1, 992018.3.56_2.peg, 992018.3.15.peg, AYS39_RS01130, AYS39_RS00365, 992018.3.149.peg, 992018.3.776.peg, 992018.3.916_6.peg, WP_000146038.1, 992018.3.280.peg, 992018.3.80.peg, 992018.3.682_2.peg, 992018.3.638_4.peg, 992018.3.78.peg

Subsystem: Glycine, serine, alanine, and threonine metabolism